One subsystem of The Consensus Genome-Scale Metabolic Model of Yeast (rpazuki/Organisms-Of-Interest), a genome-scale metabolic model of an organism or community that the file does not name: 27 reactions and 17 genes.

1. 2-deoxy-D-arabino-heptulosonate 7-phosphate synthetase, EC 2.5.1.54
   D-erythrose 4-phosphate + H2O + phosphoenolpyruvate → 7-phospho-2-dehydro-3-deoxy-D-arabino-heptonic acid + phosphate  (mitochondrion)
   Genes: YDR035W [Fusarium_graminearum@Seq_1761] or YBR249C [Fusarium_graminearum@Seq_11460]

2. 3-deoxy-D-arabino-heptulosonate 7-phosphate synthetase, EC 2.5.1.54
   D-erythrose 4-phosphate + H2O + phosphoenolpyruvate → 7-phospho-2-dehydro-3-deoxy-D-arabino-heptonic acid + phosphate  (cytoplasm)
   Genes: YBR249C [Fusarium_graminearum@Seq_11460] or YDR035W [Fusarium_graminearum@Seq_1761]
   Evidence: PMID 2880280

3. 3-dehydroquinate synthase, EC 1.1.1.25, 2.5.1.19, 2.7.1.71, 4.2.1.10, 4.2.3.4
   7-phospho-2-dehydro-3-deoxy-D-arabino-heptonic acid → 3-dehydroquinate + phosphate  (cytoplasm)
   Genes: YDR127W [Fusarium_graminearum@Seq_1235]
   Evidence: PMID 6355828

4. 3-dehydroquinate dehydratase, EC 1.1.1.25, 2.5.1.19, 2.7.1.71, 4.2.1.10, 4.2.3.4
   3-dehydroquinate → 3-dehydroshikimate + H2O  (cytoplasm)
   Genes: YDR127W [Fusarium_graminearum@Seq_1235]

5. shikimate dehydrogenase, EC 1.1.1.25, 2.5.1.19, 2.7.1.71, 4.2.1.10, 4.2.3.4
   3-dehydroshikimate + H+ + NADPH → NADP(+) + shikimate  (cytoplasm)
   Genes: YDR127W [Fusarium_graminearum@Seq_1235]
   Evidence: PMID 6355828

6. prephenate dehydrogenase (NADP), EC 1.3.1.13
   NADP(+) + prephenate → 3-(4-hydroxyphenyl)pyruvate + CO2 + NADPH  (cytoplasm)
   Genes: YBR166C [Fusarium_graminearum@Seq_12922]
   Evidence: PMID 2697638

7. tyrosine transaminase, EC 2.6.1.39, 2.6.1.57
   3-(4-hydroxyphenyl)pyruvate + L-glutamate ⇌ 2-oxoglutarate + L-tyrosine  (cytoplasm)
   Genes: YGL202W [Fusarium_graminearum@Seq_5200]
   Evidence: PMID 9491082, 9491083

8. 2-aminoadipate transaminase, EC 2.6.1.39, 2.6.1.57, 2.6.1.7
   2-oxoadipic acid + L-glutamate ⇌ 2-oxoglutarate + L-2-aminoadipate  (cytoplasm)
   Genes: YER152C [Fusarium_graminearum@Seq_8176] or YGL202W [Fusarium_graminearum@Seq_5200] or YJL060W [Fusarium_graminearum@Seq_7593]
   Evidence: PMID 10714900, 19342587

9. aspartate transaminase, EC 2.6.1.1
   2-oxoglutarate + L-aspartate ⇌ L-glutamate + oxaloacetate  (cytoplasm)
   Genes: YLR027C [Fusarium_graminearum@Seq_6392] or YKL106W [Fusarium_graminearum@Seq_10469]
   Evidence: PMID 1859361

10. histidinol-phosphate transaminase, EC 2.6.1.9
   3-(imidazol-4-yl)-2-oxopropyl dihydrogen phosphate + L-glutamate → 2-oxoglutarate + L-histidinol phosphate  (cytoplasm)
   Genes: YIL116W [Fusarium_graminearum@Seq_5737]

11. L-erythro-4-hydroxyglutamate:2-oxoglutarate aminotransferase, EC 2.6.1.1
   2-oxoglutarate + erythro-4-hydroxy-L-glutamic acid → 4-hydroxy-2-oxoglutarate + L-glutamate  (cytoplasm)
   Genes: YLR027C [Fusarium_graminearum@Seq_6392]

12. phenylalanine transaminase, EC 2.6.1.39, 2.6.1.57
   2-oxoglutarate + L-phenylalanine ⇌ keto-phenylpyruvate + L-glutamate  (cytoplasm)
   Genes: YGL202W [Fusarium_graminearum@Seq_5200]
   Evidence: PMID 9491082, 9491083

13. tryptophan transaminase, EC 2.6.1.39, 2.6.1.57
   2-oxoglutarate + L-tryptophan → indole-3-pyruvate + L-glutamate  (cytoplasm)
   Genes: YGL202W [Fusarium_graminearum@Seq_5200]
   Evidence: PMID 9491082, 9491083

14. shikimate kinase, EC 1.1.1.25, 2.5.1.19, 2.7.1.71, 4.2.1.10, 4.2.3.4
   ATP + shikimate → 3-phosphoshikimic acid + ADP + H+  (cytoplasm)
   Genes: YDR127W [Fusarium_graminearum@Seq_1235]
   Evidence: PMID 6355828

15. 3-phosphoshikimate 1-carboxyvinyltransferase, EC 1.1.1.25, 2.5.1.19, 2.7.1.71, 4.2.1.10, 4.2.3.4
   3-phosphoshikimic acid + phosphoenolpyruvate → 5-O-(1-carboxyvinyl)-3-phosphoshikimic acid + phosphate  (cytoplasm)
   Genes: YDR127W [Fusarium_graminearum@Seq_1235]
   Evidence: PMID 6355828

16. chorismate synthase, EC 4.2.3.5
   5-O-(1-carboxyvinyl)-3-phosphoshikimic acid → chorismate + phosphate  (cytoplasm)
   Genes: YGL148W [Fusarium_graminearum@Seq_11648]
   Evidence: PMID 8971708

17. anthranilate synthase, EC 4.1.3.27
   chorismate + L-glutamine → anthranilate + H+ + L-glutamate + pyruvate  (cytoplasm)
   Genes: YER090W [Fusarium_graminearum@Seq_4586] and YKL211C [Fusarium_graminearum@Seq_11298]
   Evidence: PMID 8001582

18. anthranilate phosphoribosyltransferase, EC 2.4.2.18
   anthranilate + PRPP → diphosphate + N-(5-phospho-beta-D-ribosyl)anthranilate  (cytoplasm)
   Genes: YDR354W [Fusarium_graminearum@Seq_468]

19. chorismate mutase, EC 5.4.99.5
   chorismate → prephenate  (cytoplasm)
   Genes: YPR060C [Fusarium_graminearum@Seq_8546]
   Evidence: PMID 3027508

20. prephenate dehydratase, EC 4.2.1.51
   H+ + prephenate → CO2 + H2O + keto-phenylpyruvate  (cytoplasm)
   Genes: YNL316C [Fusarium_graminearum@Seq_5746]
   Evidence: PMID 7502583

21. indole-3-glycerol-phosphate synthase, EC 4.1.1.48, 4.1.3.27
   1-(2-carboxyphenylamino)-1-deoxy-D-ribulose 5-phosphate + H+ → 1-C-(indol-3-yl)glycerol 3-phosphate + CO2 + H2O  (cytoplasm)
   Genes: YKL211C [Fusarium_graminearum@Seq_11298]
   Evidence: PMID 6323449

22. tryptophan synthase (indoleglycerol phosphate), EC 4.2.1.20
   1-C-(indol-3-yl)glycerol 3-phosphate + L-serine → glyceraldehyde 3-phosphate + H2O + L-tryptophan  (cytoplasm)
   Genes: YGL026C [Fusarium_graminearum@Seq_10028]
   Evidence: PMID 6342605

23. aspartate transaminase, EC 2.6.1.1
   L-glutamate + oxaloacetate → 2-oxoglutarate + L-aspartate  (mitochondrion)
   Genes: YKL106W [Fusarium_graminearum@Seq_10469]
   Evidence: PMID 1482685

24. L-erythro-4-hydroxyglutamate:2-oxoglutarate aminotransferase, EC 2.6.1.1
   2-oxoglutarate + erythro-4-hydroxy-L-glutamic acid → 4-hydroxy-2-oxoglutarate + L-glutamate  (mitochondrion)
   Genes: YKL106W [Fusarium_graminearum@Seq_10469]

25. aspartate transaminase, EC 2.6.1.1
   2-oxoglutarate + L-aspartate ⇌ L-glutamate + oxaloacetate  (peroxisome)
   Genes: YLR027C [Fusarium_graminearum@Seq_6392]
   Evidence: PMID 9288922

26. tyrosine transaminase, EC 2.6.1.1
   3-(4-hydroxyphenyl)pyruvate + L-glutamate → 2-oxoglutarate + L-tyrosine  (peroxisome)
   Genes: YLR027C [Fusarium_graminearum@Seq_6392]

27. L-erythro-4-hydroxyglutamate:2-oxoglutarate aminotransferase, EC 2.6.1.1
   2-oxoglutarate + erythro-4-hydroxy-L-glutamic acid → 4-hydroxy-2-oxoglutarate + L-glutamate  (peroxisome)
   Genes: YLR027C [Fusarium_graminearum@Seq_6392]

Subsystem: Phenylalanine, tyrosine and tryptophan biosynthesis